Pyrimidine metabolism - Campylobacter jejuni subsp. jejuni 00-6200
KEGG pathway cjw00240
Organism: Campylobacter jejuni subsp. jejuni 00-6200 (Prokaryotes > Bacteria > Campylobacterota > Campylobacter)
Derived from the reference map by orthology, which does not show that the pathway is active here.
Class: Metabolism > Nucleotide metabolism

Pyrimidine ribonucleotide biosynthesis, UMP => UDP/UTP,CDP/CTP (module M00052, complete in this genome)
Step 1: UMP <=> UDP. ATP + UMP <=> ADP + UDP (R00158, EC 2.7.4.22). Catalysed by uridylate kinase: PJ18_06305.
Step 2: UDP <=> UTP. ATP + UDP <=> ADP + UTP (R00156, EC 2.7.4.6). Catalysed by nucleoside-diphosphate kinase: PJ18_01595.
Step 3: UTP => CTP. ATP + UTP + Ammonia <=> ADP + Orthophosphate + CTP (R00571, EC 6.3.4.2). Catalysed by CTP synthase: PJ18_00130. Alternatively: ATP + UTP + L-Glutamine + H2O <=> ADP + Orthophosphate + CTP + L-Glutamate (R00573, EC 6.3.4.2). Catalysed by CTP synthase: PJ18_00130.
Step 4: CTP <=> CDP. ATP + CDP <=> ADP + CTP (R00570, EC 2.7.4.6). Catalysed by nucleoside-diphosphate kinase: PJ18_01595.

Deoxyribonucleotide biosynthesis, ADP/GDP/CDP/UDP => dATP/dGTP/dCTP/dUTP (module M00053, complete in this genome)
Step 1: ADP => dADP. dADP + Thioredoxin disulfide + H2O <=> Thioredoxin + ADP (R02017, EC 1.17.4.1). Catalysed by ribonucleoside-diphosphate reductase alpha chain: PJ18_00115; ribonucleoside-diphosphate reductase beta chain: PJ18_00880.
Step 2: dADP => dATP. ATP + dADP <=> ADP + dATP (R01137, EC 2.7.4.6). Catalysed by nucleoside-diphosphate kinase: PJ18_01595.
Step 3: New starting compound: GDP => dGDP. dGDP + Thioredoxin disulfide + H2O <=> GDP + Thioredoxin (R02019, EC 1.17.4.1). Catalysed by ribonucleoside-diphosphate reductase alpha chain: PJ18_00115; ribonucleoside-diphosphate reductase beta chain: PJ18_00880.
Step 4: dGDP => dGTP. ATP + dGDP <=> ADP + dGTP (R01857, EC 2.7.4.6). Catalysed by nucleoside-diphosphate kinase: PJ18_01595.
Step 5: New starting compound: CDP => dCDP. dCDP + Thioredoxin disulfide + H2O <=> Thioredoxin + CDP (R02024, EC 1.17.4.1). Catalysed by ribonucleoside-diphosphate reductase alpha chain: PJ18_00115; ribonucleoside-diphosphate reductase beta chain: PJ18_00880.
Step 6: dCDP <=> dCTP. ATP + dCDP <=> ADP + dCTP (R02326, EC 2.7.4.6). Catalysed by nucleoside-diphosphate kinase: PJ18_01595.
Step 7: New starting compound: UDP => dUDP. dUDP + Thioredoxin disulfide + H2O <=> Thioredoxin + UDP (R02018, EC 1.17.4.1). Catalysed by ribonucleoside-diphosphate reductase alpha chain: PJ18_00115; ribonucleoside-diphosphate reductase beta chain: PJ18_00880.
Step 8: dUDP <=> dUTP. ATP + dUDP <=> ADP + dUTP (R02331, EC 2.7.4.6). Catalysed by nucleoside-diphosphate kinase: PJ18_01595.

De novo pyrimidine biosynthesis, glutamine (+ PRPP) => UMP (module M00051, partly present)
Step 1: L-Glutamine => Carbamoyl phosphate. 2 ATP + L-Glutamine + HCO3- + H2O <=> 2 ADP + Orthophosphate + L-Glutamate + Carbamoyl phosphate (R00575, EC 6.3.5.5). Catalysed by carbamoyl-phosphate synthase large subunit: carB (PJ18_01340); carbamoyl-phosphate synthase small subunit: PJ18_07590.
Step 2: Carbamoyl phosphate => N-Carbamoyl-L-aspartate. Carbamoyl phosphate + L-Aspartate <=> Orthophosphate + N-Carbamoyl-L-aspartate (R01397, EC 2.1.3.2). Catalysed by aspartate carbamoyltransferase catalytic subunit: PJ18_05445.
Step 3: N-Carbamoyl-L-aspartate <=> (S)-Dihydroorotate. (S)-Dihydroorotate + H2O <=> N-Carbamoyl-L-aspartate (R01993, EC 3.5.2.3). Catalysed by dihydroorotase: PJ18_00745, PJ18_05905.
Step 4: (S)-Dihydroorotate <=> Orotate. (S)-Dihydroorotate + Quinone <=> Orotate + Hydroquinone (R01868, EC 1.3.5.2). Catalysed by dihydroorotate dehydrogenase: PJ18_03965.
Step 5: Orotate + 5-Phospho-alpha-D-ribose 1-diphosphate <=> Orotidine 5'-phosphate. Orotidine 5'-phosphate + Diphosphate <=> Orotate + 5-Phospho-alpha-D-ribose 1-diphosphate (R01870, EC 2.4.2.10). Catalysed by orotate phosphoribosyltransferase: PJ18_00870.
Step 6: Orotidine 5'-phosphate => UMP. Orotidine 5'-phosphate <=> UMP + CO2 (R00965, EC 4.1.1.23). Catalysed by orotidine-5'-phosphate decarboxylase: PJ18_01850.

Pyrimidine deoxyribonucleotide biosynthesis, UDP => dTTP (module M00938, partly present)
Step 1: UDP => dUDP. Reaction R02018 (PJ18_00115, PJ18_00880), as in step 7 of module M00053.
Step 2: dUDP <=> dUTP. Reaction R02331 (PJ18_01595), as in step 8 of module M00053.
Step 3: dUTP => dUMP. Reaction R02100. No gene is listed for this step.
Step 4: dUMP => dTMP. 5,10-Methylenetetrahydrofolate + dUMP + NADPH + H+ <=> Tetrahydrofolate + dTMP + NADP+ (R06613, EC 2.1.1.148). Catalysed by thymidylate synthase (FAD): PJ18_00125.
Step 5: dTMP => dTDP. ATP + dTMP <=> ADP + dTDP (R02094, EC 2.7.4.9). Catalysed by dTMP kinase: PJ18_03775.
Step 6: dTDP <=> dTTP. ATP + dTDP <=> ADP + dTTP (R02093, EC 2.7.4.6). Catalysed by nucleoside-diphosphate kinase: PJ18_01595.

Further reactions
- 3-Oxopropanoate => 3-Hydroxypropanoate. 3-Hydroxypropanoate + NADP+ <=> 3-Oxopropanoate + NADPH + H+ (R09289, EC 1.1.1.-). Catalysed by 3-hydroxy acid dehydrogenase / malonic semialdehyde reductase: PJ18_04105.
- Uracil => UMP. UMP + Diphosphate <=> Uracil + 5-Phospho-alpha-D-ribose 1-diphosphate (R00966, EC 2.4.2.9). Catalysed by uracil phosphoribosyltransferase: PJ18_06630.
- UMP => Uridine. UMP + H2O <=> Uridine + Orthophosphate (R00963, EC 3.1.3.5). Catalysed by 5'/3'-nucleotidase: PJ18_01400.
- dUMP => dUDP. ATP + dUMP <=> ADP + dUDP (R02098, EC 2.7.4.9). Catalysed by dTMP kinase: PJ18_03775.
- dUMP => Deoxyuridine. dUMP + H2O <=> Deoxyuridine + Orthophosphate (R02102, EC 3.1.3.5). Catalysed by 5'/3'-nucleotidase: PJ18_01400.
- dTMP => Thymidine. dTMP + H2O <=> Thymidine + Orthophosphate (R01569, EC 3.1.3.5). Catalysed by 5'/3'-nucleotidase: PJ18_01400.
- dTTP => dTMP. dTTP + H2O <=> dTMP + Diphosphate (R11323, EC 3.6.1.-). Catalysed by nucleoside triphosphate pyrophosphatase: PJ18_02525.
- UTP => UMP. UTP + H2O <=> UMP + Diphosphate (R00662, EC 3.6.1.-). Catalysed by nucleoside triphosphate pyrophosphatase: PJ18_02525.
- CTP => CMP. CTP + H2O <=> CMP + Diphosphate (R00515, EC 3.6.1.-). Catalysed by nucleoside triphosphate pyrophosphatase: PJ18_02525.
- CMP => Cytidine. CMP + H2O <=> Cytidine + Orthophosphate (R00511, EC 3.1.3.5). Catalysed by 5'/3'-nucleotidase: PJ18_01400.
- dCMP => Deoxycytidine. dCMP + H2O <=> Deoxycytidine + Orthophosphate (R01664, EC 3.1.3.5). Catalysed by 5'/3'-nucleotidase: PJ18_01400.
- 2'-Deoxy-5-hydroxymethylcytidine-5'-diphosphate => 2'-Deoxy-5-hydroxymethylcytidine-5'-triphosphate. 2'-Deoxy-5-hydroxymethylcytidine-5'-diphosphate + ATP <=> 2'-Deoxy-5-hydroxymethylcytidine-5'-triphosphate + ADP (R00139, EC 2.7.4.6). Catalysed by nucleoside-diphosphate kinase: PJ18_01595.
- dCTP => dUTP. dCTP + H2O <=> dUTP + Ammonia (R02325, EC 3.5.4.13). Catalysed by dCTP deaminase: PJ18_06660.
- 3'-UMP => Uridine. 3'-UMP + H2O <=> Uridine + Orthophosphate (R01877, EC 3.1.3.6). Catalysed by 5'/3'-nucleotidase: PJ18_01400.
- 3'-CMP => Cytidine. 3'-CMP + H2O <=> Cytidine + Orthophosphate (R02370, EC 3.1.3.6). Catalysed by 5'/3'-nucleotidase: PJ18_01400.

Modules complete in this genome
- Pyrimidine ribonucleotide biosynthesis, UMP => UDP/UTP,CDP/CTP (M00052)
- Deoxyribonucleotide biosynthesis, ADP/GDP/CDP/UDP => dATP/dGTP/dCTP/dUTP (M00053)
